Sulfur metabolism in Campylobacter jejuni (strain RM1221)
Subsystem of Path2Models BMID000000141950, a genome-scale metabolic model of Campylobacter jejuni (strain RM1221). It holds 8 reactions and 8 genes.
The model assigns no subsystems; reactions are grouped by the KEGG pathway of their KEGG reaction, so a group may be only a fragment of its pathway. Arrows are two-way because the pipeline did not curate directions.

1. O3-acetyl-L-serine:hydrogen-sulfide 2-amino-2-carboxyethyltransferase (MNXR30965_i), EC 2.5.1.47, 2.5.1.49, 2.5.1.65, 4.2.99.8
   acetate + L-cysteine zwitterion <-> O-acetyl-L-serine zwitterion + hydrogen sulfide  (intracellular)
   Genes: CJE0990 or MetaCyc_GJC0_1010_MONOMER

2. acetyl-CoA:L-serine O-acetyltransferase (MNXR4808_i), EC 2.3.1.30
   CoA + O-acetyl-L-serine zwitterion <-> acetyl-CoA(4-) + L-serine  (intracellular)
   Genes: CJE0854 or MetaCyc_GJC0_874_MONOMER

3. Succinyl-CoA:L-homoserine O-succinyltransferase (MNXR3051_i), EC 2.3.1.46
   CoA + O-succinyl-L-homoserinate(1-) <-> L-homoserine zwitterion + succinyl-CoA(5-)  (intracellular)
   Genes: CJE1894

4. 3'-Phospho-5'-adenylyl sulfate 3'-phosphohydrolase (MNXR966_i), EC 3.1.3.7
   H2O + 3'-phosphoadenosine-5'-phosphosulfate <-> adenosine 5'-phosphosulfate + phosphate  (intracellular)
   Genes: CJE1850

5. ATP:sulfate adenylyltransferase (MNXR4764_i), EC 2.7.7.4
   H(+) + ATP + sulfate <-> diphosphate(3-) + adenosine 5'-phosphosulfate  (intracellular)
   Genes: CJE1781 or MetaCyc_GJC0_1811_MONOMER

6. ATP:adenylylsulfate 3'-phosphotransferase (MNXR513_i), EC 2.7.1.25
   H(+) + 3'-phosphoadenosine-5'-phosphosulfate + ADP <-> adenosine 5'-phosphosulfate + ATP  (intracellular)
   Genes: CJE1850 or MetaCyc_GJC0_1811_MONOMER

7. ADP:sulfate adenylyltransferase (MNXR4859_i), EC 2.7.7.5
   H(+) + sulfate + ADP <-> adenosine 5'-phosphosulfate + phosphate  (intracellular)
   Genes: CJE1781

8. Adenylylsulfate sulfohydrolase (MNXR5457_i), EC 3.6.2.1
   H2O + adenosine 5'-phosphosulfate <-> 2 H(+) + AMP + sulfate  (intracellular)
   Genes: CJE1781